Generated by homology with MetaCyc database (JunGeng/Microbiota-D3): pyruvate fermentation to butanol I
Organism: Roseburia intestinalis
6 reactions and 7 genes.

1. butanol dehydrogenase;butyraldehyde reductase
   butan-1-ol + NAD+ ⇌ butan-1-al + NADH + H+  (system)
   Genes: WP_044999436.1
   Rhea 33199; KEGG R03544

2. butanal reductase;butanal reducatase;butanol dehydrogenase, EC 1.1.1.2
   butan-1-ol + NADP+ ⇌ butan-1-al + NADPH + H+  (system)
   Genes: WP_006858501.1
   KEGG R03545

3. butyryl-CoA dehydrogenase;butanoyl-CoA dehydrogenase, EC 1.3.8.1
   butanoyl-CoA + ETF-Oxidized + H+ ⇌ crotonyl-CoA + ETF-Reduced  (system)
   Genes: WP_006855164.1
   Evidence: PMID 13130521, 13319294, 13130522, 7601336
   Rhea 24006; KEGG R01178

4. crotonyl-CoA hydratase;(S)-3-hydroxybutanoyl-CoA hydratase;crotonase;(S)-3-hydroxybutanoyl-CoA hydro-lyase (crotonoyl-CoA-forming);3-hydroxybutyryl-CoA dehydratase, EC 4.2.1.150
   (S)-3-hydroxybutanoyl-CoA ⇌ crotonyl-CoA + H2O  (system)
   Genes: WP_006855857.1
   Rhea 26561; KEGG R03026

5. pyruvate synthase;pyruvate:ferredoxin oxidoreductase;pyruvate ferredoxin oxidoreductase;pyruvate-ferredoxin oxidoreductase, EC 1.2.7.1
   CoA + 2 Oxidized-ferredoxins + pyruvate ⇌ acetyl-CoA + CO2 + H+ + 2 Reduced-ferredoxins  (system)
   Genes: WP_006857137.1 or WP_006857953.1
   Rhea 12768; KEGG R01196

6. acetyl-CoA C-acetyltransferase;acetoacetyl-CoA thiolase;acetyl-CoA acetyltransferase;acetoacetyl-CoA beta-ketothiolase, EC 2.3.1.9
   2 acetyl-CoA ⇌ acetoacetyl-CoA + CoA  (system)
   Genes: WP_015560964.1
   Rhea 21039; KEGG R00238